Pathway: Vitamin B6 metabolism - Dehalococcoides mccartyi CG5
KEGG pathway dmz00750
Organism: Dehalococcoides mccartyi CG5 (Prokaryotes > Bacteria > Chloroflexota > Dehalococcoides)
Genes are placed on KEGG's reference pathway by orthology. The organism may not use every step.
Class: Metabolism > Metabolism of cofactors and vitamins

## Reactions
* D-Ribose 5-phosphate + D-Glyceraldehyde 3-phosphate + L-Glutamine => Pyridoxal phosphate. D-Ribose 5-phosphate + D-Glyceraldehyde 3-phosphate + L-Glutamine <=> Pyridoxal phosphate + L-Glutamate + 3 H2O + Orthophosphate (R10089, EC 4.3.3.6). Catalysed by pyridoxal 5'-phosphate synthase pdxS subunit: X794_01330; pyridoxal 5'-phosphate synthase pdxT subunit: X794_02400.
* O-Phospho-4-hydroxy-L-threonine => 4-Hydroxy-L-threonine. O-Phospho-4-hydroxy-L-threonine + H2O <=> 4-Hydroxy-L-threonine + Orthophosphate (R05086, EC 4.2.3.1). Catalysed by threonine synthase: X794_05015.

## Modules complete in this genome
* Pyridoxal phosphate biosynthesis, R5P + glyceraldehyde-3P + glutamine => pyridoxal-P (M00916)
